Atrazine degradation in Lactiplantibacillus plantarum
Subsystem of Lactobacillus plantarum strain L. plantarum A6 (Tjmoutinho/Lactobacillus), a genome-scale metabolic model of Lactiplantibacillus plantarum. It holds 4 reactions and 3 genes.
The model file names no subsystems; reactions are grouped by the subsystem or pathway that their identifiers have in BiGG, VMH, KEGG or MetaCyc, so a group may be only a fragment of its pathway.

reaction | equation | compartment | EC | gene rule | PMID
rxn04779 | H2O + H+ + Cyromazine <=> NH3 + N-Cyclopropylammeline | cytosol | 3.5.4.- | 1590_._625_._peg_._1940 | -
rxn04780 | H2O + H+ + N-Cyclopropylammeline <=> NH3 + N-Cyclopropylammelide | cytosol | 3.5.4.- | 1590_._625_._peg_._1940 | -
rxn04781 | H2O + H+ + N-Cyclopropylammelide <=> Cyanuric acid + Cyclopropylamine | cytosol | 3.5.4.- | 1590_._625_._peg_._1940 | -
biuret amidohydrolase | H2O + Biuret <=> NH3 + Allophanate | cytosol | 3.5.1.84 | 1590_._625_._peg_._1960 or 1590_._625_._peg_._2612 | -

Genes: 1590_._625_._peg_._1940, 1590_._625_._peg_._1960, 1590_._625_._peg_._2612